Propanoate metabolism in Sulfuricella denitrificans skB26
Subsystem of KBase model GCF_000297055.2, a genome-scale metabolic model of Sulfuricella denitrificans skB26. It holds 7 reactions and 6 genes.
The model file names no subsystems; reactions are grouped by the subsystem or pathway that their identifiers have in BiGG, VMH, KEGG or MetaCyc, so a group may be only a fragment of its pathway.

- Methylisocitrate ⇌ Pyruvate + Succinate in the cytosol. (2S,3R)-3-hydroxybutane-1,2,3-tricarboxylate pyruvate-lyase (succinate-forming) (EC 4.1.3.30), encoded by SCD_RS07385.
- PPi + Propionyladenylate → ATP + Propionate in the cytosol. ATP:propanoate adenylyltransferase (EC 6.2.1.1, 6.2.1.17), encoded by SCD_RS09685.
- ATP + CoA + Propionate ⇌ ADP + Phosphate + Propionyl-CoA in the cytosol. Propanoate:CoA ligase (ADP-forming) (EC 6.2.1.13), encoded by SCD_RS09685 and SCD_RS07455.
- H2O + Oxaloacetate + Propionyl-CoA → CoA + H+ + 2-Methylcitrate in the cytosol. propanoyl-CoA:oxaloacetate C-propanoyltransferase (thioester-hydrolysing, 1-carboxyethyl-forming) (EC 2.3.3.5, 4.1.3.31), encoded by SCD_RS07380.
- 2-Methylcitrate ⇌ H2O + cis-2-Methylaconitate in the cytosol. 2-Hydroxybutane-1,2,3-tricarboxylate hydro-lyase (EC 4.2.1.79), encoded by SCD_RS07375.
- ATP + Propionate ⇌ ADP + Propionyl phosphate in the cytosol. ATP:propanoate phosphotransferase (EC 2.7.2.1, 2.7.2.15), encoded by SCD_RS03510.
- CoA + Propionyladenylate → AMP + H+ + Propionyl-CoA in the cytosol. Propionyladenylate:CoA propionyltransferase (EC 6.2.1.1, 6.2.1.17), encoded by SCD_RS09685.

Genes: SCD_RS07380, SCD_RS07385, SCD_RS09685, SCD_RS07455, SCD_RS07375, SCD_RS03510